One subsystem of Path2Models BMID000000141160, a genome-scale metabolic model of Campylobacter hominis (strain ATCC BAA-381 / LMG 19568 / NCTC 13146 / CH001A): 20 reactions and 16 genes.
The model assigns no subsystems; reactions are grouped by the KEGG pathway of their KEGG reaction, so a group may be only a fragment of its pathway. Arrows are two-way because the pipeline did not curate directions.

1. 5,10-methylenetetrahydrofolate,NADPH:dUMP C-methyltransferase, EC 2.1.1.148
   H(+) + (6R)-5,10-methylenetetrahydrofolate + dUMP + NADPH ⇌ dTMP + NADP(+) + (6S)-5,6,7,8-tetrahydrofolate  (intracellular)
   Genes: CHAB381_1762 or MetaCyc_GHCX_1767_MONOMER

2. 5,10-Methylenetetrahydrofolate:dUMP C-methyltransferase, EC 2.1.1.45
   (6R)-5,10-methylenetetrahydrofolate + dUMP ⇌ dTMP + dihydrofolate(2-)  (intracellular)
   Genes: MetaCyc_GHCX_529_MONOMER

3. 5,6,7,8-tetrahydrofolate:NADP+ oxidoreductase, EC 1.5.1.3
   H(+) + dihydrofolate(2-) + NADPH ⇌ NADP(+) + (6S)-5,6,7,8-tetrahydrofolate  (intracellular)

4. 5,10-methylenetetrahydrofolate:NADP+ oxidoreductase, EC 1.5.1.5
   (6R)-5,10-methylenetetrahydrofolate + NADP(+) ⇌ (6R)-5,10-methenyltetrahydrofolate + NADPH  (intracellular)
   Genes: CHAB381_1036 or MetaCyc_GHCX_1040_MONOMER

5. R04326, EC 2.1.2.2
   H2O + N(1)-(5-phospho-D-ribosyl)glycinamide(1-) + (6R)-5,10-methenyltetrahydrofolate ⇌ 2 H(+) + N(2)-formyl-N(1)-(5-phospho-D-ribosyl)glycinamide(2-) + (6S)-5,6,7,8-tetrahydrofolate  (intracellular)
   Genes: CHAB381_0021

6. 10-Formyltetrahydrofolate:5'-phosphoribosylglycinamide formyltransferase, EC 2.1.2.2
   H(+) + N(2)-formyl-N(1)-(5-phospho-D-ribosyl)glycinamide(2-) + (6S)-5,6,7,8-tetrahydrofolate ⇌ 10-formyltetrahydrofolate(2-) + N(1)-(5-phospho-D-ribosyl)glycinamide(1-)  (intracellular)
   Genes: CHAB381_0021 or CHAB381_0670 or MetaCyc_GHCX_22_MONOMER

7. 10-Formyltetrahydrofolate:5'-phosphoribosyl-5-amino-4-imidazolecarboxamide formyltransferase, EC 2.1.2.3
   10-formyltetrahydrofolate(2-) + 5-amino-1-(5-phospho-D-ribosyl)imidazole-4-carboxamide(2-) ⇌ 5-formamido-1-(5-phospho-D-ribosyl)imidazole-4-carboxamide(2-) + (6S)-5,6,7,8-tetrahydrofolate  (intracellular)
   Genes: CHAB381_0670 or CHAB381_0021 or MetaCyc_GHCX_675_MONOMER

8. 5,10-Methylenetetrahydrofolate:glycine hydroxymethyltransferase, EC 2.1.2.1
   (6R)-5,10-methylenetetrahydrofolate + H2O + glycine ⇌ L-serine + (6S)-5,6,7,8-tetrahydrofolate  (intracellular)
   Genes: CHAB381_1647 or MetaCyc_GHCX_1652_MONOMER

9. 10-Formyltetrahydrofolate amidohydrolase, EC 3.5.1.10
   H2O + 10-formyltetrahydrofolate(2-) ⇌ H(+) + formate + (6S)-5,6,7,8-tetrahydrofolate  (intracellular)
   Genes: CHAB381_1249 or MetaCyc_GHCX_1253_MONOMER

10. Formate:tetrahydrofolate ligase (ADP-forming), EC 3.5.4.9, 6.3.4.3
   ATP + formate + (6S)-5,6,7,8-tetrahydrofolate ⇌ 10-formyltetrahydrofolate(2-) + ADP + phosphate  (intracellular)
   Genes: CHAB381_0021 or CHAB381_0670 or MetaCyc_GHCX_1040_MONOMER

11. 5,10-Methenyltetrahydrofolate 5-hydrolase (decyclizing), EC 3.5.4.9, 6.3.4.3
   H2O + (6R)-5,10-methenyltetrahydrofolate ⇌ H(+) + 10-formyltetrahydrofolate(2-)  (intracellular)
   Genes: CHAB381_1036 or MetaCyc_GHCX_1040_MONOMER

12. 10-Formyltetrahydrofolate:L-methionyl-tRNA N-formyltransferase, EC 2.1.2.9
   (6S)-5,6,7,8-tetrahydrofolate + N-formylmethionyl-tRNA(fMet) ⇌ 10-formyltetrahydrofolate(2-) + Met-tRNA(Met)  (intracellular)
   Genes: CHAB381_0678

13. 5-Methyltetrahydrofolate:L-homocysteine S-methyltransferase, EC 2.1.1.13, 2.1.1.14
   L-methionine zwitterion + (6S)-5,6,7,8-tetrahydrofolate ⇌ homocysteine zwitterion + 5-methyltetrahydrofolate(2-)  (intracellular)
   Genes: CHAB381_1170

14. 5-methyltetrahydrofolate:ferredoxin oxidoreductase, EC 1.5.7.1
   2 H(+) + 2 reduced ferredoxin + (6R)-5,10-methylenetetrahydrofolate ⇌ 2 oxidized ferredoxin + 5-methyltetrahydrofolate(2-)  (intracellular)

15. 5-methyltetrahydrofolate:NAD+ oxidoreductase, EC 1.5.1.20
   H(+) + NADH(2-) + (6R)-5,10-methylenetetrahydrofolate ⇌ 5-methyltetrahydrofolate(2-) + NAD(+)  (intracellular)

16. Trimethylsulfonium:tetrahydrofolate N-methyltransferase, EC 2.1.1.19
   H(+) + 5-methyltetrahydrofolate(2-) + dimethyl sulfide ⇌ trimethylsulfonium + (6S)-5,6,7,8-tetrahydrofolate  (intracellular)

17. 5,10-Methylenetetrahydrofolate:D-alanine 2-hydroxymethyltransferase, EC 2.1.2.7
   D-alanine zwitterion + (6R)-5,10-methylenetetrahydrofolate + H2O ⇌ 2-methylserine zwitterion + (6S)-5,6,7,8-tetrahydrofolate  (intracellular)
   Genes: CHAB381_1647

18. S-aminomethyldihydrolipoylprotein:(6S)-tetrahydrofolate aminomethyltransferase (ammonia-forming), EC 2.1.2.10
   NH4(+) + dihydrolipoylprotein + (6R)-5,10-methylenetetrahydrofolate ⇌ (6S)-5,6,7,8-tetrahydrofolate + S(8)-aminomethyldihydrolipoylprotein  (intracellular)
   Genes: CHAB381_1647

19. 5,10-methylenetetrahydrofolate:NAD+ oxidoreductase, EC 1.5.1.15, 1.5.1.5
   (6R)-5,10-methylenetetrahydrofolate + NAD(+) ⇌ NADH(2-) + (6R)-5,10-methenyltetrahydrofolate  (intracellular)
   Genes: CHAB381_1036 or MetaCyc_GHCX_1040_MONOMER

20. 5-Formyltetrahydrofolate cyclo-ligase (ADP-forming), EC 6.3.3.2
   H(+) + ATP + 5-Formyltetrahydrofolate ⇌ H(+) + (6R)-5,10-methenyltetrahydrofolate + ADP + phosphate  (intracellular)
   Genes: CHAB381_1329

Subsystem: One carbon pool by folate